Lactobacillus rhamnosus K32 (Tjmoutinho/Lactobacillus): Carbon fixation in photosynthetic organisms
Organism: Lacticaseibacillus rhamnosus
3 reactions and 4 genes.
The model file names no subsystems; reactions are grouped by the subsystem or pathway that their identifiers have in BiGG, VMH, KEGG or MetaCyc, so a group may be only a fragment of its pathway.

reaction | equation | compartment | EC | gene rule | PMID
Sedoheptulose 1,7-bisphosphate D-glyceraldehyde-3-phosphate-lyase | Sedoheptulose 1,7-bisphosphate <=> Glycerone-phosphate + D-Erythrose4-phosphate | cytosol | 4.1.2.-, 4.1.2.13 | 1300223_._3_._peg_._2646 or 1300223_._3_._peg_._2696 | -
Sedoheptulose 1,7-bisphosphate 1-phosphohydrolase | H2O + Sedoheptulose 1,7-bisphosphate => Phosphate + Sedoheptulose7-phosphate | cytosol | 3.1.3.11, 3.1.3.37 | 1300223_._3_._peg_._1107 | -
D-fructose-6-phosphate D-erythrose-4-phosphate-lyase (adding phosphate; acetyl-phosphate-forming) | Phosphate + D-fructose-6-phosphate => H2O + Acetylphosphate + D-Erythrose4-phosphate | cytosol | 4.1.2.22 | 1300223_._3_._peg_._2162 | -

Genes: 1300223_._3_._peg_._2646, 1300223_._3_._peg_._2696, 1300223_._3_._peg_._1107, 1300223_._3_._peg_._2162